Purine and Pyrimidine Biosynthesis in an organism or community that the file does not name
Subsystem of JB_bin_11_pep (JianfengLiu1/Biohydrogen_GEMs_iMeta), a genome-scale metabolic model of an organism or community that the file does not name. It holds 24 reactions and 24 genes.
The model file names no subsystems; reactions are grouped by the subsystem or pathway that their identifiers have in BiGG, VMH, KEGG or MetaCyc, so a group may be only a fragment of its pathway.

1. Adenylosuccinate synthase, EC 6.3.4.4
   L-Aspartate + GTP + IMP → N6-(1,2-Dicarboxyethyl)-AMP + GDP + 2 H+ + Phosphate  (cytosol)
   Genes: JB_bin_11_GM001973

2. Adenylsuccinate lyase, EC 4.3.2.2
   N6-(1,2-Dicarboxyethyl)-AMP ⇌ AMP + Fumarate  (cytosol)
   Genes: JB_bin_11_GM001979

3. Adenylosuccinate lyase, EC 4.3.2.2
   (S)-2-[5-Amino-1-(5-phospho-D-ribosyl)imidazole-4-carboxamido]succinate ⇌ 5-Amino-1-(5-Phospho-D-ribosyl)imidazole-4-carboxamide + Fumarate  (cytosol)
   Genes: JB_bin_11_GM001979

4. Phosphoribosylaminoimidazolecarboxamide formyltransferase, EC 2.1.2.3
   10-Formyltetrahydrofolate + 5-Amino-1-(5-Phospho-D-ribosyl)imidazole-4-carboxamide ⇌ 5-Formamido-1-(5-phospho-D-ribosyl)imidazole-4-carboxamide + 5,6,7,8-Tetrahydrofolate  (cytosol)
   Genes: JB_bin_11_GM002135

5. IMP cyclohydrolase, EC 2.1.2.3, 3.5.4.10
   H2O + IMP ⇌ 5-Formamido-1-(5-phospho-D-ribosyl)imidazole-4-carboxamide  (cytosol)
   Genes: JB_bin_11_GM002135

6. Phosphoribosylglycinamide formyltransferase, EC 2.1.2.2
   10-Formyltetrahydrofolate + N1-(5-Phospho-D-ribosyl)glycinamide ⇌ N2-Formyl-N1-(5-phospho-D-ribosyl)glycinamide + H+ + 5,6,7,8-Tetrahydrofolate  (cytosol)
   Genes: JB_bin_11_GM000083

7. Phosphoribosylformylglycinamidine synthase, EC 6.3.5.3
   ATP + N2-Formyl-N1-(5-phospho-D-ribosyl)glycinamide + L-Glutamine + H2O → ADP + 2-(Formamido)-N1-(5-phospho-D-ribosyl)acetamidine + L-Glutamate + 2 H+ + Phosphate  (cytosol)
   Genes: JB_bin_11_GM002507

8. Phosphoribosylaminoimidazole synthase, EC 6.3.3.1
   ATP + 2-(Formamido)-N1-(5-phospho-D-ribosyl)acetamidine → ADP + 5-amino-1-(5-phospho-D-ribosyl)imidazole + H+ + Phosphate  (cytosol)

9. Aspartate carbamoyltransferase, EC 2.1.3.2
   L-Aspartate + Carbamoyl phosphate → N-Carbamoyl-L-aspartate + H+ + Phosphate  (cytosol)
   Genes: JB_bin_11_GM000399 or JB_bin_11_GM001140 or (JB_bin_11_GM000399 and JB_bin_11_GM000400)

10. Dihydroorotase, EC 3.5.2.3
   (S)-Dihydroorotate + H2O ⇌ N-Carbamoyl-L-aspartate + H+  (cytosol)
   Genes: JB_bin_11_GM001140 or JB_bin_11_GM002526

11. CTP synthase (glutamine), EC 6.3.4.2
   ATP + L-Glutamine + H2O + UTP → ADP + CTP + L-Glutamate + 2 H+ + Phosphate  (cytosol)
   Genes: JB_bin_11_GM001035

12. Dihydroorotic acid (menaquinone-8)
   (S)-Dihydroorotate + Menaquinone 8 → Menaquinol 8 + Orotate  (cytosol)
   Genes: JB_bin_11_GM002146 or (JB_bin_11_GM002145 and JB_bin_11_GM002146)

13. Orotate phosphoribosyltransferase, EC 2.4.2.10
   Orotidine 5'-phosphate + Diphosphate ⇌ Orotate + 5-Phospho-alpha-D-ribose 1-diphosphate  (cytosol)
   Genes: JB_bin_11_GM000324

14. Glutamine phosphoribosyldiphosphate amidotransferase, EC 2.4.2.14
   L-Glutamine + H2O + 5-Phospho-alpha-D-ribose 1-diphosphate → L-Glutamate + Diphosphate + 5-Phospho-beta-D-ribosylamine  (cytosol)
   Genes: JB_bin_11_GM001840 or JB_bin_11_GM001947

15. Phosphoribosylglycinamide synthase, EC 6.3.4.13
   ATP + Glycine + 5-Phospho-beta-D-ribosylamine ⇌ ADP + N1-(5-Phospho-D-ribosyl)glycinamide + H+ + Phosphate  (cytosol)
   Genes: JB_bin_11_GM001702

16. GAR transformylase-T, EC 2.1.2.-
   ATP + Formate + N1-(5-Phospho-D-ribosyl)glycinamide → ADP + N2-Formyl-N1-(5-phospho-D-ribosyl)glycinamide + H+ + Phosphate  (cytosol)
   Genes: JB_bin_11_GM000083

17. Dihydoorotic acid dehydrogenase  irreversible, EC 1.3.99.11
   (S)-Dihydroorotate + O2 → Hydrogen peroxide + Orotate  (cytosol)
   Genes: JB_bin_11_GM002145 and JB_bin_11_GM002146

18. IMP dehydrogenase, EC 1.1.1.205
   H2O + IMP + Nicotinamide adenine dinucleotide → H+ + Nicotinamide adenine dinucleotide - reduced + Xanthosine 5'-phosphate  (cytosol)
   Genes: JB_bin_11_GM002821

19. GMP synthase, EC 6.3.5.2
   ATP + Ammonium + Xanthosine 5'-phosphate → AMP + GMP + 2 H+ + Diphosphate  (cytosol)
   Genes: JB_bin_11_GM000906

20. Guanylate kinase  GMPdATP, EC 2.7.4.8
   DATP + GMP ⇌ DADP + GDP  (cytosol)
   Genes: JB_bin_11_GM000487

21. GMP synthase, EC 6.3.5.2
   ATP + L-Glutamine + H2O + Xanthosine 5'-phosphate → AMP + L-Glutamate + GMP + 2 H+ + Diphosphate  (cytosol)
   Genes: JB_bin_11_GM000906

22. Orotidine-5'-phosphate decarboxylase, EC 4.1.1.23
   H+ + Orotidine 5'-phosphate → CO2 + UMP  (cytosol)
   Genes: JB_bin_11_GM002453

23. Phosphoribosylaminoimidazolesuccinocarboxamide synthase, EC 6.3.2.6
   5-amino-1-(5-phospho-D-ribosyl)imidazole-4-carboxylate + L-Aspartate + ATP → (S)-2-[5-Amino-1-(5-phospho-D-ribosyl)imidazole-4-carboxamido]succinate + ADP + H+ + Phosphate  (cytosol)
   Genes: JB_bin_11_GM000999

24. YUMP synthetase
   Alpha-D-Ribose 5-phosphate + Uracil ⇌ H2O + Pseudouridine 5 phosphate  (cytosol)
   Genes: JB_bin_11_GM001494 or (JB_bin_11_GM000627 and JB_bin_11_GM001981)